# Cobalamin transport and metabolism - Dokdonia sp. Dokd-P16
KEGG pathway dod04980
Organism: Dokdonia sp. Dokd-P16 (Prokaryotes > Bacteria > Bacteroidota > Dokdonia)
The steps and any description are KEGG's general ones. This genome's genes are matched to them by orthology.
Class: Organismal Systems > Digestive system

Interactions and regulation (reference wiring, genes placed by orthology):
  Key: -> activation, -| inhibition, => induced expression, =| repressed expression, --- binding, -+- dissociation, ..> indirect effect, -/- lost interaction, ... state change.
  DCS32_01600 [MMAB] -> Cob(II)alamin (binding/association)
  Cobamide coenzyme -> DCS32_07690 [MUT]/DCS32_07700 [MUT]
  Cobamide coenzyme --- DCS32_01645 [MMAA]
  DCS32_01645 [MMAA] --- DCS32_07690 [MUT]/DCS32_07700 [MUT]

Genes:
  DCS32_01600: cob(I)yrinic acid a,c-diamide adenosyltransferase [K00798; EC 2.5.1.17]
  DCS32_01645: methylmalonyl Co-A mutase-associated GTPase MeaB [K07588; EC 3.6.5.-]
  DCS32_07690: methylmalonyl-CoA mutase [K01847; EC 5.4.99.2]
  DCS32_07700: methylmalonyl-CoA mutase [K01847; EC 5.4.99.2]
  DCS32_08285: 5-methyltetrahydrofolate--homocysteine methyltransferase [K00548; EC 2.1.1.13]
  metH (DCS32_08290): methionine synthase [K00548; EC 2.1.1.13]
